Folate metabolism in Clostridium botulinum Ba4 str 657
Subsystem of AGORA2 Clostridium botulinum Ba4 str 657, a genome-scale metabolic model of Clostridium botulinum Ba4 str 657, version 2.01. It holds 28 reactions and 31 genes.

reaction | equation | compartment | EC | gene rule | PMID
5-Formyltetrahydrofolate:L-glutamate N-formiminotransferase | 5-formyltetrahydrofolate(2-) + L-glutamate <=> H+ + N-Formyl-L-glutamate + 5,6,7,8-Tetrahydrofolate | cytosol | - | WP_039774454.1 or CLJ_RS14555 | -
Dihydrofolate Reductase | 7,8-Dihydrofolate + H+ + NADPH <=> NADP+ + 5,6,7,8-Tetrahydrofolate | cytosol | 1.5.1.3 | 515621.3.1106_13.peg or 515621.3.1144_12.peg or 515621.3.3815_12.peg | -
TetrahydrofolateL-glutamate gamma-ligase (ADP-forming) | ATP + L-glutamate + 5,6,7,8-Tetrahydrofolate => ADP + H+ + phosphate + Tetrahydrofolyl-[Glu](2) | cytosol | 6.3.2.17 | 515621.3.3614_11_19.peg | -
Formate-Tetrahydrofolate Ligase | ATP + Formate + 5,6,7,8-Tetrahydrofolate => 10-Formyltetrahydrofolate + ADP + phosphate | cytosol | 6.3.2.17 | WP_003361711.1 or CLJ_RS20005 | -
Folylpolyglutamate Synthetase (10Fthf) | 10-Formyltetrahydrofolate + ATP + 4 L-glutamate => 10-formyltetrahydrofolate-[Glu](5) + ADP + 3 H2O + H+ + phosphate | cytosol | 6.3.2.17 | CLJ_RS17960 and CLJ_RS17960 | -
Methenyltetrahydrofolate Cyclohydrolase | H2O + 5,10-Methenyltetrahydrofolate <=> 10-Formyltetrahydrofolate + H+ | cytosol | 3.5.4.9 | (CLJ_RS20005 or WP_003361711.1) or (CLJ_RS07350 and CLJ_RS07350) | -
Glutamate formiminotransferase (EC 2.1.2.5) @ Glutamate formyltransferase | 5-Formiminotetrahydrofolate + L-glutamate <=> N-Formimidoyl-L-glutamate + H+ + 5,6,7,8-Tetrahydrofolate | cytosol | 2.1.2.5 | CLJ_RS14555 or WP_039774454.1 | -
Glycine Cleavage System | Glycine + NAD+ + 5,6,7,8-Tetrahydrofolate => CO2 + 5,10-Methylenetetrahydrofolate + NADH + Ammonium | cytosol | 2.1.2.10 | CLJ_RS16470 or WP_003359899.1 | -
methylenetetrahydrofolate reductase NADPH2 | 5-Methyltetrahydrofolate + NADP+ <=> 2 H+ + 5,10-Methylenetetrahydrofolate + NADPH | cytosol | 1.5.1.20 | CLJ_RS09860 | -
Methylenetetrahydrofolate Dehydrogenase (NADP) | 5,10-Methylenetetrahydrofolate + NADP+ <=> 5,10-Methenyltetrahydrofolate + NADPH | cytosol | 1.5.1.5 | CLJ_RS07350 and CLJ_RS07350 | -
aminomethyltransferase | 5-formyltetrahydrofolate(2-) + H+ <=> H2O + 5,10-Methenyltetrahydrofolate | cytosol | - | CLJ_RS16470 or WP_003359899.1 | -
Formiminotetrahydrofolate Cyclodeaminase (Ec 4.3.1.4) | 5-Formiminotetrahydrofolate + 2 H+ <=> 5,10-Methenyltetrahydrofolate + Ammonium | cytosol | 3.2.1.18 | CLJ_RS07345 | -
rxn03005 | N2-Formyl-N1-(5-phospho-D-ribosyl)glycinamide + 2 H+ + 5,6,7,8-Tetrahydrofolate <=> N1-(5-Phospho-D-ribosyl)glycinamide + H2O + 5,10-Methenyltetrahydrofolate | cytosol | - | CLJ_RS16470 or WP_003359899.1 | -
alkaline phosphatase (Dihydroneopterin) | 7,8-dihydroneopterin 3-triphosphate(4-) + 3 H2O => Dihydroneopterin + 2 H+ + 3 phosphate | cytosol | 3.1.3.1 | CLJ_RS00295 or WP_003361388.1 or WP_003359886.1 | -
dihydroneopterin aldolase | Dihydroneopterin => 2-Amino-4-hydroxy-6-hydroxymethyl-7,8-dihydropteridine + glycolaldehyde | cytosol | 4.1.2.25 | 515621.3.1105_8.peg | -
dihydropteroate synthase | 2-Amino-4-hydroxy-6-hydroxymethyl-7,8-dihydropteridine + 4-Aminobenzoate => Dihydropteroate + H2O | cytosol | 2.5.1.15 | (WP_050413629.1 or CLJ_RS05680) or WP_003360703.1 | -
dihydrofolate synthase | ATP + Dihydropteroate + L-glutamate => ADP + 7,8-Dihydrofolate + H+ + phosphate | cytosol | 6.3.2.12 | 515621.3.3614_11_19.peg | -
dihydrofolate reductase | 7,8-Dihydrofolate + NADP+ <=> Folate + NADPH | cytosol | 1.5.1.3 | (WP_003361781.1 or WP_012721091.1 or CLJ_RS05875) or CLJ_RS05680 | -
2-amino-4-hydroxy-6-hydroxymethyldihydropteridine diphosphokinase | 2-Amino-4-hydroxy-6-hydroxymethyl-7,8-dihydropteridine + ATP => 2-Amino-4-hydroxy-6-hydroxymethyl-7,8-dihydropteridine diphosphate + AMP + H+ | cytosol | 2.7.6.3 | 515621.3.1108.peg | -
dihydropteroate synthase | 2-Amino-4-hydroxy-6-hydroxymethyl-7,8-dihydropteridine diphosphate + 4-Aminobenzoate => Dihydropteroate + Diphosphate | cytosol | 2.5.1.15 | 515621.3.1106_13.peg | -
Meso-diaminopimelate D-dehydrogenase | meso-2,6-Diaminoheptanedioate + H2O + NADP+ <=> H+ + L-2-Amino-6-oxopimelate + NADPH + Ammonium | cytosol | 1.4.1.16 | 515621.3.3772.peg | -
Dihydroneopterin triphosphate pyrophosphatase | 7,8-dihydroneopterin 3-triphosphate(4-) + H2O => Dihydroneopterin monophosphate + H+ + Diphosphate | cytosol | 3.6.1.- | - | -
Dihydroneopterin monophosphate dephosphorylase | Dihydroneopterin monophosphate + H2O => Dihydroneopterin + phosphate | cytosol | 3.6.1.- | - | -
5-Formethyltetrahydrofolate Cyclo-Ligase | 5-formyltetrahydrofolate(2-) + ATP => ADP + 5,10-Methenyltetrahydrofolate + phosphate | cytosol | 6.3.3.2 | WP_012720451.1 or CLJ_RS15050 | -
GTP 7, 8-8, 9-Dihydrolase | GTP + H2O => Formamidopyrimidine nucleoside triphosphate | cytosol | 3.5.4.16 | CLJ_RS09540 or (WP_003360406.1 or CLJ_RS03120) | -
Formamidopyrimidine Nucleoside Triphosphate 7, 8-8, 9-Dihydrolase | Formamidopyrimidine nucleoside triphosphate + H2O => 2,5-Diaminopyrimidine nucleoside triphosphate + Formate + H+ | cytosol | 3.5.4.16 | CLJ_RS09540 or (WP_003360406.1 or CLJ_RS03120) | -
GTP 7, 8-8, 9-Dihydrolase | 2,5-Diaminopyrimidine nucleoside triphosphate => 2,5-Diamino-6-(5-triphosphoryl-3,4-trihydroxy-2-oxopentyl)- amino-4-oxopyrimidine | cytosol | 3.5.4.16 | CLJ_RS09540 or (WP_003360406.1 or CLJ_RS03120) | -
2-Amino-4-Hydroxy-6- (Erythro-1, 2, 3-Trihydroxypropyl) Dihydropteridine Triphosphate 7, 8-8, 9-Dihydrolase | 7,8-dihydroneopterin 3-triphosphate(4-) + H2O => 2,5-Diamino-6-(5-triphosphoryl-3,4-trihydroxy-2-oxopentyl)- amino-4-oxopyrimidine | cytosol | 3.5.4.16 | CLJ_RS09540 or (WP_003360406.1 or CLJ_RS03120) | -